Pathway: 2-Oxocarboxylic acid metabolism - Pseudomonas asgharzadehiana
KEGG pathway pasg01210
Organism: Pseudomonas asgharzadehiana (Prokaryotes > Bacteria > other Gammaproteobacteria > Pseudomonas)
Projected from a reference pathway through KEGG orthologs, so not all of it need apply to this organism.
Class: Pathway map

## Valine/isoleucine biosynthesis, pyruvate => valine / 2-oxobutanoate => isoleucine (module M00019, complete in this genome)
1) Pyruvate => (S)-2-Acetolactate. (S)-2-Acetolactate + CO2 <=> 2 Pyruvate (R00226, EC 2.2.1.6). Catalysed by acetolactate synthase I/II/III large subunit: KSS96_11625, KSS96_24190; acetolactate synthase I/III small subunit: ilvN (KSS96_24185).
2) (S)-2-Acetolactate <=> 3-Hydroxy-3-methyl-2-oxobutanoic acid (R05071, EC 1.1.1.86). Catalysed by ketol-acid reductoisomerase: ilvC (KSS96_24180).
3) 3-Hydroxy-3-methyl-2-oxobutanoic acid => (R)-2,3-Dihydroxy-3-methylbutanoate. (R)-2,3-Dihydroxy-3-methylbutanoate + NADP+ <=> 3-Hydroxy-3-methyl-2-oxobutanoic acid + NADPH + H+ (R04440, EC 1.1.1.86). Catalysed by ketol-acid reductoisomerase: ilvC.
* Alternative to steps 2-3: (S)-2-Acetolactate => (R)-2,3-Dihydroxy-3-methylbutanoate. (R)-2,3-Dihydroxy-3-methylbutanoate + NADP+ <=> (S)-2-Acetolactate + NADPH + H+ (R04439, EC 1.1.1.86). Catalysed by ketol-acid reductoisomerase: ilvC.
4) (R)-2,3-Dihydroxy-3-methylbutanoate => 3-Methyl-2-oxobutanoic acid. (R)-2,3-Dihydroxy-3-methylbutanoate <=> 3-Methyl-2-oxobutanoic acid + H2O (R04441, EC 4.2.1.9). Catalysed by dihydroxy-acid dehydratase: ilvD (KSS96_27125).
5) 3-Methyl-2-oxobutanoic acid <=> L-Valine. L-Valine + 2-Oxoglutarate <=> 3-Methyl-2-oxobutanoic acid + L-Glutamate (R01214, EC 2.6.1.42). Catalysed by branched-chain amino acid aminotransferase: KSS96_18610.
6) New starting compound: 2-Oxobutanoate => (S)-2-Aceto-2-hydroxybutanoate. Pyruvate + 2-Oxobutanoate <=> (S)-2-Aceto-2-hydroxybutanoate + CO2 (R08648, EC 2.2.1.6). Catalysed by acetolactate synthase I/II/III large subunit: KSS96_11625, KSS96_24190; acetolactate synthase I/III small subunit: ilvN.
7) (S)-2-Aceto-2-hydroxybutanoate <=> (R)-3-Hydroxy-3-methyl-2-oxopentanoate (R05069, EC 1.1.1.86). Catalysed by ketol-acid reductoisomerase: ilvC.
8) (R)-3-Hydroxy-3-methyl-2-oxopentanoate => (R)-2,3-Dihydroxy-3-methylpentanoate. (R)-2,3-Dihydroxy-3-methylpentanoate + NADP+ <=> (R)-3-Hydroxy-3-methyl-2-oxopentanoate + NADPH + H+ (R05068, EC 1.1.1.86). Catalysed by ketol-acid reductoisomerase: ilvC.
9) (R)-2,3-Dihydroxy-3-methylpentanoate => (S)-3-Methyl-2-oxopentanoic acid. (R)-2,3-Dihydroxy-3-methylpentanoate <=> (S)-3-Methyl-2-oxopentanoic acid + H2O (R05070, EC 4.2.1.9). Catalysed by dihydroxy-acid dehydratase: ilvD.
10) (S)-3-Methyl-2-oxopentanoic acid <=> L-Isoleucine. L-Isoleucine + 2-Oxoglutarate <=> (S)-3-Methyl-2-oxopentanoic acid + L-Glutamate (R02199, EC 2.6.1.42). Catalysed by branched-chain amino acid aminotransferase: KSS96_18610.

## Citrate cycle, first carbon oxidation, oxaloacetate => 2-oxoglutarate (module M00010, complete in this genome)
1) Oxaloacetate + Acetyl-CoA => Citrate. Citrate + CoA <=> Acetyl-CoA + H2O + Oxaloacetate (R00351, EC 2.3.3.1, 2.3.3.5). Catalysed by citrate synthase: gltA (KSS96_09425); 2-methylcitrate synthase: prpC (KSS96_21435).
2) Citrate => Isocitrate. Citrate <=> cis-Aconitate + H2O (R01325, EC 4.2.1.3). Catalysed by aconitate hydratase: acnA (KSS96_08340), KSS96_22105; aconitate hydratase 2 / 2-methylisocitrate dehydratase: acnB (KSS96_13655). Then: Isocitrate <=> cis-Aconitate + H2O (R01900, EC 4.2.1.3). Catalysed by aconitate hydratase: acnA, KSS96_22105; aconitate hydratase 2 / 2-methylisocitrate dehydratase: acnB. Alternatively: Citrate <=> Isocitrate (R01324, EC 4.2.1.3). Catalysed by aconitate hydratase: acnA, KSS96_22105; aconitate hydratase 2 / 2-methylisocitrate dehydratase: acnB.
3) Isocitrate => 2-Oxoglutarate. Isocitrate + NADP+ <=> Oxalosuccinate + NADPH + H+ (R01899, EC 1.1.1.42). Catalysed by isocitrate dehydrogenase: icd (KSS96_17750), KSS96_17755. Then: Oxalosuccinate <=> 2-Oxoglutarate + CO2 (R00268, EC 1.1.1.42). Catalysed by isocitrate dehydrogenase: icd, KSS96_17755. Alternatively: Isocitrate + NADP+ <=> 2-Oxoglutarate + CO2 + NADPH + H+ (R00267, EC 1.1.1.42). Catalysed by isocitrate dehydrogenase: icd, KSS96_17755.

## Ornithine biosynthesis, glutamate => ornithine (module M00028, complete in this genome)
1) L-Glutamate => N-Acetyl-L-glutamate. Acetyl-CoA + L-Glutamate <=> CoA + N-Acetyl-L-glutamate (R00259, EC 2.3.1.1). Catalysed by glutamate N-acetyltransferase / amino-acid N-acetyltransferase: argJ (KSS96_22905); amino-acid N-acetyltransferase: argA (KSS96_27395).
2) N-Acetyl-L-glutamate => N-Acetyl-L-glutamate 5-phosphate. ATP + N-Acetyl-L-glutamate <=> ADP + N-Acetyl-L-glutamate 5-phosphate (R02649, EC 2.7.2.8). Catalysed by acetylglutamate kinase: argB (KSS96_00130).
3) N-Acetyl-L-glutamate 5-phosphate => N-Acetyl-L-glutamate 5-semialdehyde. N-Acetyl-L-glutamate 5-semialdehyde + Orthophosphate + NADP+ <=> N-Acetyl-L-glutamate 5-phosphate + NADPH + H+ (R03443, EC 1.2.1.38). Catalysed by N-acetyl-gamma-glutamyl-phosphate reductase: argC (KSS96_25935).
4) N-Acetyl-L-glutamate 5-semialdehyde => N-Acetylornithine. N-Acetylornithine + 2-Oxoglutarate <=> N-Acetyl-L-glutamate 5-semialdehyde + L-Glutamate (R02283, EC 2.6.1.11). Catalysed by acetylornithine/N-succinyldiaminopimelate aminotransferase: KSS96_08635, KSS96_26220.
5) N-Acetylornithine => L-Ornithine. N-Acetylornithine + H2O <=> Acetate + L-Ornithine (R00669, EC 3.5.1.16). Catalysed by acetylornithine deacetylase: argE (KSS96_27400). Alternatively: N-Acetylornithine + L-Glutamate <=> L-Ornithine + N-Acetyl-L-glutamate (R02282, EC 2.3.1.35). Catalysed by glutamate N-acetyltransferase / amino-acid N-acetyltransferase: argJ.

## Leucine biosynthesis, 2-oxoisovalerate => 2-oxoisocaproate (module M00432, complete in this genome)
1) 3-Methyl-2-oxobutanoic acid + Acetyl-CoA => alpha-Isopropylmalate. alpha-Isopropylmalate + CoA <=> Acetyl-CoA + 3-Methyl-2-oxobutanoic acid + H2O (R01213, EC 2.3.3.13). Catalysed by 2-isopropylmalate synthase: leuA (KSS96_23460).
2) alpha-Isopropylmalate => (2R,3S)-3-Isopropylmalate. alpha-Isopropylmalate <=> 2-Isopropylmaleate + H2O (R03968, EC 4.2.1.33). Catalysed by 3-isopropylmalate/(R)-2-methylmalate dehydratase large subunit: KSS96_22105, leuC (KSS96_19315), KSS96_22100, KSS96_22110; 3-isopropylmalate/(R)-2-methylmalate dehydratase small subunit: leuD (KSS96_19310). Then: (2R,3S)-3-Isopropylmalate <=> 2-Isopropylmaleate + H2O (R04001, EC 4.2.1.33). Catalysed by 3-isopropylmalate/(R)-2-methylmalate dehydratase large subunit: KSS96_22105, leuC, KSS96_22100, KSS96_22110; 3-isopropylmalate/(R)-2-methylmalate dehydratase small subunit: leuD.
3) (2R,3S)-3-Isopropylmalate => 4-Methyl-2-oxopentanoate. (2R,3S)-3-Isopropylmalate + NAD+ <=> (2S)-2-Isopropyl-3-oxosuccinate + NADH + H+ (R04426, EC 1.1.1.85). Catalysed by 3-isopropylmalate dehydrogenase: leuB (KSS96_19300). Then: 4-Methyl-2-oxopentanoate + CO2 <=> (2S)-2-Isopropyl-3-oxosuccinate (R01652). Non-enzymatic.

## Ectoine biosynthesis, aspartate => ectoine (module M00033, partly present)
1) L-Aspartate => 4-Phospho-L-aspartate. ATP + L-Aspartate <=> ADP + 4-Phospho-L-aspartate (R00480, EC 2.7.2.4). Catalysed by aspartate kinase: KSS96_22000.
2) 4-Phospho-L-aspartate => L-Aspartate 4-semialdehyde. L-Aspartate 4-semialdehyde + Orthophosphate + NADP+ <=> 4-Phospho-L-aspartate + NADPH + H+ (R02291, EC 1.2.1.11). Catalysed by aspartate-semialdehyde dehydrogenase: asd (KSS96_19295).
3) L-Aspartate 4-semialdehyde => L-2,4-Diaminobutanoate. L-Glutamate + L-Aspartate 4-semialdehyde <=> 2-Oxoglutarate + L-2,4-Diaminobutanoate (R06977, EC 2.6.1.76). Catalysed by diaminobutyrate-2-oxoglutarate transaminase: KSS96_20225.
4) L-2,4-Diaminobutanoate => N(gamma)-Acetyldiaminobutyrate. Reaction R06978. No gene is listed for this step.
5) N(gamma)-Acetyldiaminobutyrate => Ectoine. Reaction R06979. No gene is listed for this step.

## Isoleucine biosynthesis, pyruvate => 2-oxobutanoate (module M00535, partly present)
1) Pyruvate => (R)-2-Methylmalate. Reaction R07399. No gene is listed for this step.
2) (R)-2-Methylmalate => 2-Methylmaleate. (R)-2-Methylmalate <=> 2-Methylmaleate + H2O (R03896, EC 4.2.1.35). Catalysed by 3-isopropylmalate/(R)-2-methylmalate dehydratase large subunit: KSS96_22105, leuC, KSS96_22100, KSS96_22110; 3-isopropylmalate/(R)-2-methylmalate dehydratase small subunit: leuD.
3) 2-Methylmaleate => D-erythro-3-Methylmalate. 2-Methylmaleate + H2O <=> D-erythro-3-Methylmalate (R03898, EC 4.2.1.35). Catalysed by 3-isopropylmalate/(R)-2-methylmalate dehydratase large subunit: KSS96_22105, leuC, KSS96_22100, KSS96_22110; 3-isopropylmalate/(R)-2-methylmalate dehydratase small subunit: leuD.
4) D-erythro-3-Methylmalate => 2-Oxobutanoate. 2-Oxobutanoate + CO2 + NADH + H+ <=> D-erythro-3-Methylmalate + NAD+ (R00994, EC 1.1.1.85). Catalysed by 3-isopropylmalate dehydrogenase: leuB.

## Further reactions
* (R)-2-Hydroxybutane-1,2,4-tricarboxylate => (Z)-But-1-ene-1,2,4-tricarboxylate. (R)-2-Hydroxybutane-1,2,4-tricarboxylate <=> (Z)-But-1-ene-1,2,4-tricarboxylate + H2O (R03444, EC 4.2.1.114). Catalysed by methanogen homoaconitase small subunit: KSS96_22110.
* (Z)-But-1-ene-1,2,4-tricarboxylate => Homoisocitrate. Homoisocitrate <=> (Z)-But-1-ene-1,2,4-tricarboxylate + H2O (R04371, EC 4.2.1.114). Catalysed by methanogen homoaconitase small subunit: KSS96_22110.
* (R)-2-Hydroxybutane-1,2,4-tricarboxylate <=> Homoisocitrate (R09720, EC 4.2.1.114). Catalysed by methanogen homoaconitase small subunit: KSS96_22110.
* (R)-(Homo)2-citrate => cis-(Homo)2-aconitate. (R)-(Homo)2-citrate <=> cis-(Homo)2-aconitate + H2O (R10392, EC 4.2.1.114). Catalysed by methanogen homoaconitase small subunit: KSS96_22110.
* cis-(Homo)2-aconitate => (-)-threo-Iso(homo)2-citrate. cis-(Homo)2-aconitate + H2O <=> (-)-threo-Iso(homo)2-citrate (R10393, EC 4.2.1.114). Catalysed by methanogen homoaconitase small subunit: KSS96_22110.
* (R)-(Homo)2-citrate <=> (-)-threo-Iso(homo)2-citrate (R10391, EC 4.2.1.114). Catalysed by methanogen homoaconitase small subunit: KSS96_22110.
* (R)-(Homo)3-citrate => cis-(Homo)3-aconitate. (R)-(Homo)3-citrate <=> cis-(Homo)3-aconitate + H2O (R10395, EC 4.2.1.114). Catalysed by methanogen homoaconitase small subunit: KSS96_22110.
* cis-(Homo)3-aconitate => (-)-threo-Iso(homo)3-citrate. cis-(Homo)3-aconitate + H2O <=> (-)-threo-Iso(homo)3-citrate (R10396, EC 4.2.1.114). Catalysed by methanogen homoaconitase small subunit: KSS96_22110.
* (R)-(Homo)3-citrate <=> (-)-threo-Iso(homo)3-citrate (R10394, EC 4.2.1.114). Catalysed by methanogen homoaconitase small subunit: KSS96_22110.
* 2-Oxoglutarate <=> L-Glutamate. L-Alanine + 2-Oxoglutarate <=> Pyruvate + L-Glutamate (R00258, EC 2.6.1.2). Catalysed by alanine-synthesizing transaminase: KSS96_09135.
* Links 2-Oxoglutarate + L-Phenylalanine and L-Glutamate + Phenylpyruvate. L-Phenylalanine + 2-Oxoglutarate <=> Phenylpyruvate + L-Glutamate (R00694, EC 2.6.1.1). Catalysed by aspartate aminotransferase: KSS96_20620.
* Links 2-Oxoglutarate + L-Tyrosine and L-Glutamate + 3-(4-Hydroxyphenyl)pyruvate. L-Tyrosine + 2-Oxoglutarate <=> 3-(4-Hydroxyphenyl)pyruvate + L-Glutamate (R00734, EC 2.6.1.1). Catalysed by aspartate aminotransferase: KSS96_20620.
* 2-Oxoglutarate => Succinyl-CoA. 2-Oxoglutarate + CoA + NAD+ <=> Succinyl-CoA + CO2 + NADH + H+ (R08549, EC 1.2.1.105). Catalysed by 2-oxoglutarate dehydrogenase E1 component: KSS96_09450; dihydrolipoyl dehydrogenase: lpdA (KSS96_09460), lpdA (KSS96_18605); 2-oxoglutarate dehydrogenase E2 component (dihydrolipoamide succinyltransferase): odhB (KSS96_09455).
* 2-Oxoadipate => Glutaryl-CoA. 2-Oxoadipate + CoA + NAD+ <=> Glutaryl-CoA + CO2 + NADH + H+ (R01933, EC 1.2.1.-). Catalysed by dihydrolipoyl dehydrogenase: lpdA; 2-oxoglutarate dehydrogenase E2 component (dihydrolipoamide succinyltransferase): odhB.
* 2-Oxoadipate <=> L-2-Aminoadipate. L-2-Aminoadipate + 2-Oxoglutarate <=> 2-Oxoadipate + L-Glutamate (R01939, EC 2.6.1.39). Catalysed by 2-aminoadipate transaminase: KSS96_20105.
* Pyruvate => Acetyl-CoA. Pyruvate + CoA + NAD+ <=> Acetyl-CoA + CO2 + NADH + H+ (R00209, EC 1.2.1.104). Catalysed by pyruvate dehydrogenase E1 component: aceE (KSS96_03260), aceE (KSS96_18255); dihydrolipoyl dehydrogenase: lpdA; pyruvate dehydrogenase E2 component (dihydrolipoyllysine-residue acetyltransferase): aceF (KSS96_03255), KSS96_16960.
* 3-Methyl-2-oxobutanoic acid => 2-Methylpropanoyl-CoA. 3-Methyl-2-oxobutanoic acid + CoA + NAD+ <=> 2-Methylpropanoyl-CoA + CO2 + NADH + H+ (R01210, EC 1.2.1.25). Catalysed by 2-oxoisovalerate dehydrogenase E1 component subunit alpha: KSS96_18590; 2-oxoisovalerate dehydrogenase E1 component subunit beta: KSS96_18595; dihydrolipoyl dehydrogenase: lpdA; 2-oxoisovalerate dehydrogenase E2 component (dihydrolipoyl transacylase): KSS96_18600.
* 2-Oxobutanoate <=> (S)-2-Aminobutanoate. (S)-2-Aminobutanoate + 2-Oxoglutarate <=> 2-Oxobutanoate + L-Glutamate (R10991, EC 2.6.1.42). Catalysed by branched-chain amino acid aminotransferase: KSS96_18610.
* (S)-3-Methyl-2-oxopentanoic acid => (S)-2-Methylbutanoyl-CoA. (S)-3-Methyl-2-oxopentanoic acid + CoA + NAD+ <=> (S)-2-Methylbutanoyl-CoA + CO2 + NADH + H+ (R03171, EC 1.2.1.25). Catalysed by 2-oxoisovalerate dehydrogenase E1 component subunit alpha: KSS96_18590; 2-oxoisovalerate dehydrogenase E1 component subunit beta: KSS96_18595; dihydrolipoyl dehydrogenase: lpdA; 2-oxoisovalerate dehydrogenase E2 component (dihydrolipoyl transacylase): KSS96_18600.
* Oxaloacetate <=> L-Aspartate. L-Aspartate + 2-Oxoglutarate <=> Oxaloacetate + L-Glutamate (R00355, EC 2.6.1.1). Catalysed by aspartate aminotransferase: KSS96_20620.
* alpha-Isopropylmalate => (2R,3S)-3-Isopropylmalate. (2R,3S)-3-Isopropylmalate <=> alpha-Isopropylmalate (R10170, EC 4.2.1.33). Catalysed by 3-isopropylmalate/(R)-2-methylmalate dehydratase large subunit: KSS96_22105, leuC, KSS96_22100, KSS96_22110; 3-isopropylmalate/(R)-2-methylmalate dehydratase small subunit: leuD.
* (2R,3S)-3-Isopropylmalate => 4-Methyl-2-oxopentanoate. (2R,3S)-3-Isopropylmalate + NAD+ <=> 4-Methyl-2-oxopentanoate + CO2 + NADH + H+ (R10052, EC 1.1.1.85). Catalysed by 3-isopropylmalate dehydrogenase: leuB.
* 4-Methyl-2-oxopentanoate <=> L-Leucine. L-Leucine + 2-Oxoglutarate <=> 4-Methyl-2-oxopentanoate + L-Glutamate (R01090, EC 2.6.1.42). Catalysed by branched-chain amino acid aminotransferase: KSS96_18610.
* 4-Methyl-2-oxopentanoate => 3-Methylbutanoyl-CoA. 4-Methyl-2-oxopentanoate + CoA + NAD+ <=> 3-Methylbutanoyl-CoA + CO2 + NADH + H+ (R01651, EC 1.2.1.25). Catalysed by 2-oxoisovalerate dehydrogenase E1 component subunit alpha: KSS96_18590; 2-oxoisovalerate dehydrogenase E1 component subunit beta: KSS96_18595; dihydrolipoyl dehydrogenase: lpdA; 2-oxoisovalerate dehydrogenase E2 component (dihydrolipoyl transacylase): KSS96_18600.
* L-Alanine <=> Pyruvate. L-Alanine + Glyoxylate <=> Pyruvate + Glycine (R00369, EC 2.6.1.-). Catalysed by 2-aminoadipate transaminase: KSS96_20105.
* 2-(2'-Methylthio)ethylmalic acid <=> 3-(2'-Methylthio)ethylmalic acid (R08620, EC 4.2.1.170). Catalysed by 3-isopropylmalate/(R)-2-methylmalate dehydratase large subunit: KSS96_22105, leuC, KSS96_22100, KSS96_22110.
* Links 2-Oxo-5-methylthiopentanoic acid and Homomethionine. 2-Oxo-5-methylthiopentanoic acid + L-Amino acid <=> Homomethionine + 2-Oxo acid (R08622, EC 2.6.1.-). Catalysed by branched-chain amino acid aminotransferase: KSS96_18610.
* 2-(3'-Methylthio)propylmalic acid <=> 3-(3'-Methylthio)propylmalic acid (R08624, EC 4.2.1.170). Catalysed by 3-isopropylmalate/(R)-2-methylmalate dehydratase large subunit: KSS96_22105, leuC, KSS96_22100, KSS96_22110.
* Links 2-Oxo-6-methylthiohexanoic acid and Dihomomethionine. 2-Oxo-6-methylthiohexanoic acid + L-Amino acid <=> Dihomomethionine + 2-Oxo acid (R08626, EC 2.6.1.-). Catalysed by branched-chain amino acid aminotransferase: KSS96_18610.
* 2-(4'-Methylthio)butylmalic acid <=> 3-(4'-Methylthio)butylmalic acid (R08628, EC 4.2.1.170). Catalysed by 3-isopropylmalate/(R)-2-methylmalate dehydratase large subunit: KSS96_22105, leuC, KSS96_22100, KSS96_22110.
* 2-(5'-Methylthio)pentylmalic acid <=> 3-(5'-Methylthio)pentylmalic acid (R08634, EC 4.2.1.170). Catalysed by 3-isopropylmalate/(R)-2-methylmalate dehydratase large subunit: KSS96_22105, leuC, KSS96_22100, KSS96_22110.
* 2-(6'-Methylthio)hexylmalic acid <=> 3-(6'-Methylthio)hexylmalic acid (R08641, EC 4.2.1.170). Catalysed by 3-isopropylmalate/(R)-2-methylmalate dehydratase large subunit: KSS96_22105, leuC, KSS96_22100, KSS96_22110.
* 2-(7'-Methylthio)heptylmalic acid <=> 3-(7'-Methylthio)heptylmalic acid (R08645, EC 4.2.1.170). Catalysed by 3-isopropylmalate/(R)-2-methylmalate dehydratase large subunit: KSS96_22105, leuC, KSS96_22100, KSS96_22110.

## Modules complete in this genome
* Valine/isoleucine biosynthesis, pyruvate => valine / 2-oxobutanoate => isoleucine (M00019)
* Ornithine biosynthesis, glutamate => ornithine (M00028)
* Citrate cycle, first carbon oxidation, oxaloacetate => 2-oxoglutarate (M00010)
* Citrate cycle, second carbon oxidation, 2-oxoglutarate => oxaloacetate (M00011)
* Leucine biosynthesis, 2-oxoisovalerate => 2-oxoisocaproate (M00432)
* Pyruvate oxidation, pyruvate => acetyl-CoA (M00307)
